One subsystem of 1735.14 (emmamglass/ProbioticsAndWomensHealth), a genome-scale metabolic model of Holdemanella biformis: 6 reactions and 10 genes.
The model file names no subsystems; reactions are grouped by the subsystem or pathway that their identifiers have in BiGG, VMH, KEGG or MetaCyc, so a group may be only a fragment of its pathway.
The model names genes by KEGG entries, such as kim:G3T16_04170. These are probably homologs, not this organism's own genes.

1. Udp-N-Acetylmuramoyl-L-Alanyl-D-Glutamyl-L-Lysine:Alanyl-D-Alanine Ligase (Adp-Forming), EC 6.3.2.10
   UDP-N-acetylmuramoyl-L-alanyl-D-glutamyl-L-lysine + ATP + Ala-Ala ⇌ UDP-N-acetylmuramoyl-L-alanyl-D-glutamyl-L-lysyl-D-alanyl-D-alanine + ADP + Phosphate + H+  (cytosol)
   Genes: kim:G3T16_04170 or euc:EC1_04090 or hmo:HM1_1592 or fro:AALO17_24890

2. Undecaprenyl-diphosphate phosphohydrolase, EC 3.6.1.27
   Bactoprenyl diphosphate + H2O → Undecaprenylphosphate + Phosphate + 2 H+  (cytosol)
   Genes: cari:FNU76_10650 or euc:EC1_15710 or leo:AMK43_09995 or bpro:PMF13cell1_04903

3. Udpmurac(Oyl-L-Ala-D-Gamma-Glu-L-Lys-D-Ala-D-Ala):Undecaprenyl-Phosphate Phospho-N-Acetylmuramoyl-Pentapeptide-Transferase, EC 2.7.8.13
   UDPMurAc(oyl-L-Ala-D-gamma-Glu-L-Lys-D-Ala-D-Ala) + Undecaprenylphosphate ⇌ MurAc(oyl-L-Ala-D-gamma-Glu-L-Lys-D-Ala-D-Ala)-diphospho- undecaprenol + UMP  (cytosol)
   Genes: euc:EC1_02360

4. Udp-N-Acetylmuramoyl-L-Alanyl-Gamma-D-Glutamyl-Meso-2,6-Diaminopimeloyl-D-Alanyl-D-Alanine:Undecaprenyl-Phosphate Phospho-N-Acetylmuramoyl-Pentapeptide-Transferase, EC 2.7.8.13
   Undecaprenylphosphate + UDP-N-acetylmuramoyl-L-alanyl-D-glutamyl-6-carboxy-L-lysyl-D-alanyl- D-alanine ⇌ UMP + Undecaprenyl-diphospho-N-acetylmuramoyl-L-alanyl-D-glutamyl-meso-2-6-diaminopimeloyl-D-alanyl-D-alanine  (cytosol)
   Genes: euc:EC1_02360

5. Udp-N-Acetyl-D-Glucosamine:Undecaprenyl-Diphospho-N-Acetylmuramoyl-L-Alanyl-Gamma-D-Glutamyl-Meso-2,6-Diaminopimeloyl-D-Alanyl-D-Alanine 4-Beta-N-Acetylglucosaminlytransferase, EC 2.4.1.227
   Undecaprenyl-diphospho-N-acetylmuramoyl-L-alanyl-D-glutamyl-meso-2-6-diaminopimeloyl-D-alanyl-D-alanine + UDP-N-acetylglucosamine ⇌ Undecaprenyl-diphospho-N-acetylmuramoyl--N-acetylglucosamine-L-ala-D-glu-meso-2-6-diaminopimeloyl-D-ala-D-ala + UDP  (cytosol)
   Genes: aarg:Aargi30884_09710

6. Udp-N-Acetyl-D-Glucosamine:N-Acetyl-Alpha-D-Muramyl(Oyl-L-Ala-Gamma-D-Glu-L-Lys-D-Ala-D-Ala)-Diphosphoundecaprenol 4-Beta-N-Acetylglucosaminlytransferase, EC 2.4.1.227
   MurAc(oyl-L-Ala-D-gamma-Glu-L-Lys-D-Ala-D-Ala)-diphospho- undecaprenol + UDP-N-acetylglucosamine ⇌ Undecaprenyl-diphospho-N-acetylmuramoyl-(N-acetylglucosamine)-L-alanyl-gamma-D-glutamyl-L-lysyl-D-alanyl-D-alanine + UDP  (cytosol)
   Genes: aarg:Aargi30884_09710

Genes: kim:G3T16_04170, euc:EC1_04090, hmo:HM1_1592, fro:AALO17_24890, cari:FNU76_10650, euc:EC1_15710, leo:AMK43_09995, bpro:PMF13cell1_04903, aarg:Aargi30884_09710, euc:EC1_02360

Subsystem: Peptidoglycan biosynthesis